Aliivibrio_salmonicida_A_A32_bc76__testmultiplegenomes_RAST_fbamodel_SEED_model (TheMEMOLab/SalmonMicrobialGenomeAtlas_SMGA): Nitrogen metabolism
Organism: Aliivibrio salmonicida
7 reactions and 9 genes.
The model file names no subsystems; reactions are grouped by the subsystem or pathway that their identifiers have in BiGG, VMH, KEGG or MetaCyc, so a group may be only a fragment of its pathway.

reaction | equation | compartment | EC | gene rule | PMID
rxn01806_c0: nitrous oxide NAD plus oxidoreductase | NADH + H+ + 2 NO -> H2O + NAD + Nitrous oxide | cytosol_0 | 1.7.1.14 | Aliivibrio_salmonicida_A_A32_bc76__testmultiplegenomes.RAST.CDS.2043 | -
rxn00102_c0: carbonate hydro lyase carbon dioxide forming | H+ + H2CO3 <-> H2O + CO2 | cytosol_0 | 4.2.1.1 | Aliivibrio_salmonicida_A_A32_bc76__testmultiplegenomes.RAST.CDS.2446 or Aliivibrio_salmonicida_A_A32_bc76__testmultiplegenomes.RAST.CDS.916 | -
rxn03978_c0: ammonia:ferricytochrome-c oxidoreductase | 2 H2O + NH3 + 6 Cytochrome c3+ <-> 8 H+ + Nitrite + 6 Cytochrome c2+ | cytosol_0 | 1.7.2.2 | Aliivibrio_salmonicida_A_A32_bc76__testmultiplegenomes.RAST.CDS.1044 | -
rxn00568_c0: ammonium-hydroxide:NADP+ oxidoreductase | 3 NADH + 5 H+ + Nitrite -> 2 H2O + 3 NAD + NH3 | cytosol_0 | 1.6.6.-, 1.7.1.15, 1.7.1.4 | Aliivibrio_salmonicida_A_A32_bc76__testmultiplegenomes.RAST.CDS.4276 and Aliivibrio_salmonicida_A_A32_bc76__testmultiplegenomes.RAST.CDS.784 and Aliivibrio_salmonicida_A_A32_bc76__testmultiplegenomes.RAST.CDS.785 | -
rxn00569_c0: Nitrite reductase NADPH | 3 NADPH + 5 H+ + Nitrite -> 2 H2O + 3 NADP + NH3 | cytosol_0 | 1.7.1.4 | Aliivibrio_salmonicida_A_A32_bc76__testmultiplegenomes.RAST.CDS.784 or Aliivibrio_salmonicida_A_A32_bc76__testmultiplegenomes.RAST.CDS.785 | -
rxn05064_c0: carbamate hydro-lyase | 2 H+ + Carbamate -> CO2 + NH3 | cytosol_0 | 3.5.1.110, 4.2.1.104 | unknown gene | -
rxn00109_c0: ammonia NAD plus oxidoreductase | H2O + NAD + NH3 <-> NADH + 2 H+ + Hydroxylamine | cytosol_0 | 1.7.1.10, 1.7.99.1 | Aliivibrio_salmonicida_A_A32_bc76__testmultiplegenomes.RAST.CDS.4246 or Aliivibrio_salmonicida_A_A32_bc76__testmultiplegenomes.RAST.CDS.4245 | -